Purine metabolism in Corynebacterium argentoratense DSM 44202
Subsystem of 1348662.3 (emmamglass/PATHGENN), a genome-scale metabolic model of Corynebacterium argentoratense DSM 44202. It holds 78 reactions and 69 genes.
The model file names no subsystems; reactions are grouped by the subsystem or pathway that their identifiers have in BiGG, VMH, KEGG or MetaCyc, so a group may be only a fragment of its pathway.
Identifiers like caz:CARG_00775 are KEGG genes, often of other species, which seem to stand in for this genome's matching genes.

1. Adenylate Cyclase, Nucleus, EC 4.6.1.1
   ATP → PPi + cAMP + H+  (cytosol)
   Genes: caz:CARG_00775 or lch:Lcho_0045 or ter:Tery_3412 or dsl:Dacsa_1495 or aba:Acid345_2395 or oac:Oscil6304_5106 or noh:G5V57_28390

2. Adenosine 3',5'-Phosphate 5'-Nucleotidohydrolase, Nucleus, EC 3.1.4.17, 3.1.4.53
   H2O + cAMP → AMP + H+  (cytosol)
   Genes: hse:Hsero_0309

3. Guanylate Cyclase, Nucleus, EC 4.6.1.1, 4.6.1.2
   GTP → cGMP + PPi + H+  (cytosol)
   Genes: caz:CARG_00775 or lch:Lcho_0045 or ter:Tery_3412 or dsl:Dacsa_1495 or aba:Acid345_2395 or oac:Oscil6304_5106 or noh:G5V57_28390

4. Guanosine 3',5'-Cyclic Phosphate 5'-Nucleotidohydrolase, Nucleus, EC 3.1.4.17, 3.1.4.35
   H2O + cGMP ⇌ H+ + GMP  (cytosol)
   Genes: hse:Hsero_0309

5. Guanylate Kinase, EC 2.7.4.8
   GMP + ATP + H+ ⇌ ADP + GDP  (cytosol)
   Genes: pvn:A7sIIA15_03470 or caz:CARG_05200

6. 5'-AMP nucleotidase, EC 3.1.3.5
   H2O + GMP ⇌ Phosphate + Guanosine  (cytosol)
   Genes: fpla:A4U99_16375 or bana:BARAN1_0251

7. Guanosine ribohydrolase, EC 3.2.2.1
   H2O + Guanosine ⇌ Guanine + beta-D-Ribofuranose  (cytosol)
   Genes: caz:CARG_07280

8. Diphosphate 5-Phospho-Alpha-D-Ribosyltransferase, EC 2.4.2.22, 2.4.2.7, 2.4.2.8
   Guanine + PRPP → PPi + H+ + GMP  (cytosol)
   Genes: syf:Synpcc7942_2454 or amo:Anamo_2057 or caz:CARG_08735 or caz:CARG_05375

9. Deoxyguanosine:orthophosphate ribosyltransferase, EC 2.4.2.1, 2.4.2.4
   deoxyribose-1-phosphate + Guanine → Deoxyguanosine + Phosphate  (cytosol)
   Genes: caz:CARG_07780

10. dGTP triphosphohydrolase, EC 3.1.5.1
   H2O + dGTP ⇌ Deoxyguanosine + H+ + Triphosphate  (cytosol)
   Genes: caz:CARG_07115

11. Purine Nucleoside Phosphorylase, EC 2.4.2.1, 2.4.2.15
   Guanine + Ribose 1-phosphate → Guanosine + Phosphate  (cytosol)
   Genes: caz:CARG_07780

12. Guanine Deaminase, EC 3.5.4.3
   H2O + H+ + Guanine → NH3 + XAN  (cytosol)
   Genes: rru:Rru_A0650

13. Xanthosine:Orthophosphate Ribosyltransferase, EC 2.4.2.-, 2.4.2.1
   XAN + Ribose 1-phosphate → Xanthosine + Phosphate  (cytosol)
   Genes: caz:CARG_07780

14. RXN0-363, EC 3.2.2.1, 3.2.2.8
   H2O + Xanthosine ⇌ D-Ribose + XAN  (cytosol)
   Genes: caz:CARG_07280

15. Xmp:Pyrophosphate Phosphoribosyltransferase, EC 2.4.2.22, 2.4.2.8
   PRPP + XAN → PPi + H+ + XMP  (cytosol)
   Genes: amo:Anamo_2057 or caz:CARG_08735

16. IMP dehydrogenase, EC 1.1.1.205
   IMP + H2O + NAD ⇌ XMP + NADH + H+  (cytosol)
   Genes: izh:FEM41_23340 or caz:CARG_08015 or caz:CARG_08020

17. Gmp Synthetase, EC 6.3.4.1, 6.3.5.2
   ATP + NH3 + XMP → PPi + AMP + 3 H+ + GMP  (cytosol)
   Genes: caz:CARG_04980 or caz:CARG_08010 or caz:CARG_04985

18. GMP synthase, EC 6.3.5.2
   H2O + ATP + L-Glutamine + XMP → PPi + AMP + L-Glutamate + 3 H+ + GMP  (cytosol)
   Genes: caz:CARG_04980 or caz:CARG_08010 or caz:CARG_04985

19. Xanthosine 5'-Phosphate Phosphohydrolase, EC 3.1.3.5
   H2O + XMP → Phosphate + Xanthosine  (cytosol)
   Genes: fpla:A4U99_16375 or bana:BARAN1_0251

20. Inosinase, EC 3.2.2.1, 3.2.2.2
   H2O + Inosine ⇌ HYXN + beta-D-Ribofuranose  (cytosol)
   Genes: caz:CARG_07280

21. Inosine:Phosphate Alpha-D-Ribosyltransferase, EC 2.4.2.1, 2.4.2.15
   HYXN + Ribose 1-phosphate → Inosine + Phosphate  (cytosol)
   Genes: caz:CARG_07780

22. Adenosine Deaminase, EC 3.5.4.4
   H2O + H+ + Adenosine ⇌ NH3 + Inosine  (cytosol)
   Genes: caz:CARG_07810

23. 5'-AMP nucleotidase, EC 3.1.3.5, 3.1.3.99
   H2O + IMP ⇌ Phosphate + Inosine  (cytosol)
   Genes: fpla:A4U99_16375 or bana:BARAN1_0251

24. Deoxyinosine:orthophosphate ribosyltransferase, EC 2.4.2.1, 2.4.2.4
   HYXN + deoxyribose-1-phosphate → Deoxyinosine + Phosphate  (cytosol)
   Genes: caz:CARG_07780

25. Deoxyadenosine Aminohydrolase, EC 3.5.4.4
   H2O + H+ + Deoxyadenosine ⇌ NH3 + Deoxyinosine  (cytosol)
   Genes: caz:CARG_07810

26. Hypoxanthine Phosphoribosyltransferase, EC 2.4.2.8
   PRPP + HYXN → PPi + H+ + IMP  (cytosol)
   Genes: caz:CARG_08735

27. ADENYLOSUCCINATE-SYNTHASE-RXN, EC 6.3.4.4
   GTP + L-Aspartate + IMP → Phosphate + GDP + 2 H+ + Adenylosuccinate  (cytosol)
   Genes: caz:CARG_08915

28. 6-N-(1,2-dicarboxyethyl)AMP AMP-lyase, EC 4.3.2.2
   Adenylosuccinate ⇌ AMP + Fumarate  (cytosol)
   Genes: caz:CARG_08505

29. 6-N-(1,2-Dicarboxyethyl)Amp Amp-Lyase, EC 4.3.2.2
   SAICAR ⇌ Fumarate + AICAR  (cytosol)
   Genes: caz:CARG_08505

30. 10-Formyltetrahydrofolate:5'-phosphoribosyl-5-amino-4-, EC 2.1.2.3
   10-Formyltetrahydrofolate + AICAR ⇌ FAICAR + Tetrahydrofolate  (cytosol)
   Genes: caz:CARG_02775

31. Phosphoribosylglycinamide Formyltransferase, EC 2.1.2.2
   10-Formyltetrahydrofolate + GAR ⇌ H+ + Tetrahydrofolate + N-Formyl-GAR  (cytosol)
   Genes: caz:CARG_02770 or caz:CARG_08890

32. Phosphoribosylformylglycinamidine Synthase, EC 6.3.5.3
   H2O + ATP + L-Glutamine + N-Formyl-GAR → 5'-Phosphoribosylformylglycinamidine + ADP + Phosphate + L-Glutamate + H+  (cytosol)
   Genes: opr:Ocepr_0685

33. Phosphoribosylformylglycinamidine Cyclo-Ligase, EC 6.3.3.1
   ATP + 5'-Phosphoribosylformylglycinamidine ⇌ AIR + ADP + Phosphate + H+  (cytosol)
   Genes: caz:CARG_08440

34. 5-Amino-1-(5-Phospho-D-Ribosyl)Imidazole:Carbon-Dioxide Ligase (Adp-Forming), EC 6.3.4.18
   ATP + H2CO3 + AIR → 5-phosphoribosyl-5-carboxyaminoimidazole + ADP + Phosphate + 2 H+  (cytosol)
   Genes: caz:CARG_01725

35. IMP 1,2-hydrolase (decyclizing), EC 2.1.2.3, 3.5.4.10
   FAICAR → H2O + IMP  (cytosol)
   Genes: caz:CARG_02775

36. N-Ribosyladenine Ribohydrolase, EC 3.2.2.1, 3.2.2.7
   H2O + Adenosine ⇌ Adenine + beta-D-Ribofuranose  (cytosol)
   Genes: caz:CARG_07280

37. ADENPRIBOSYLTRAN-RXN, EC 2.4.2.7, 2.4.2.8
   Adenine + PRPP → PPi + AMP + H+  (cytosol)
   Genes: syf:Synpcc7942_2454 or caz:CARG_08735 or caz:CARG_05375

38. Purine Nucleoside Phosphorylase, EC 2.4.2.1
   Adenosine + Phosphate ⇌ Adenine + Ribose 1-phosphate  (cytosol)
   Genes: caz:CARG_07780

39. Deoxyadenosine:orthophosphate ribosyltransferase, EC 2.4.2.1
   Adenine + deoxyribose-1-phosphate → Deoxyadenosine + Phosphate  (cytosol)
   Genes: caz:CARG_07780

40. Gtp Diphosphokinase, EC 2.7.6.5
   ATP + GTP ⇌ AMP + Guanosine 5'-triphosphate,3'-diphosphate + 2 H+  (cytosol)
   Genes: caz:CARG_05370 or are:AL755_19490

41. Guanosine-5'-Triphosphate,3'-Diphosphate Pyrophosphatase, EC 3.6.1.11, 3.6.1.40
   H2O + Guanosine 5'-triphosphate,3'-diphosphate → Phosphate + H+ + Guanosine 3',5'-bis(diphosphate)  (cytosol)
   Genes: caz:CARG_00890 or caz:CARG_03375 or crd:CRES_1615

42. Guanosine-3',5'-bis(diphosphate) 3'-pyrophosphohydrolase, EC 3.1.7.2
   Guanosine 3',5'-bis(diphosphate) + H2O → GDP + PPi  (cytosol)
   Genes: caz:CARG_05370

43. Phosphoribosylaminoimidazole-Succinocarboxamide Synthetase, EC 6.3.2.6
   5'-Phosphoribosyl-4-carboxy-5-aminoimidazole + ATP + L-Aspartate → SAICAR + ADP + Phosphate + 2 H+  (cytosol)
   Genes: pra:PALO_01055 or caz:CARG_08490

44. Glutamine Ribosylpyrophosphate 5-Phosphate Amidotransferase, EC 2.4.2.14
   H2O + L-Glutamine + PRPP → 5-Phosphoribosylamine + PPi + L-Glutamate + H+  (cytosol)
   Genes: caz:CARG_08445

45. Phosphoribosylglycinamide Synthetase, EC 6.3.4.13
   ATP + Glycine + 5-Phosphoribosylamine → ADP + Phosphate + H+ + GAR  (cytosol)
   Genes: caz:CARG_08525

46. 1-(5'-Phosphoribosyl)-5-Amino-4-Imidazolecarboxamide:Pyrophosphate Phosphoribosyltransferase, EC 2.4.2.7
   5-Amino-4-imidazolecarboxyamide + PRPP → AICAR + PPi + H+  (cytosol)
   Genes: syf:Synpcc7942_2454 or caz:CARG_05375

47. 3.6.4.9-RXN, EC 3.6.1.15, 3.6.1.3, 3.6.1.5
   H2O + ATP → ADP + Phosphate + H+  (cytosol)
   Genes: mana:MAMMFC1_02834 or glj:GKIL_2027 or caz:CARG_09470 or caz:CARG_02210

48. Sulfate Adenylyltransferase, EC 2.7.7.4
   APS + PPi → Sulfate + ATP  (cytosol)
   Genes: bbt:BBta_6984 or gao:A2G06_08380 or boi:BLM15_06860 or brk:CWS35_01960 or xau:Xaut_1400 or rpc:RPC_4017

49. Adenylylsulfate Kinase, EC 2.7.1.25
   ATP + APS ⇌ 3-phosphoadenylylsulfate + ADP + H+  (cytosol)
   Genes: bbt:BBta_6984 or boi:BLM15_06860 or brk:CWS35_01960 or xau:Xaut_1400 or rpc:RPC_4017

50. GTP diphosphohydrolase (diphosphate-forming), EC 3.6.1.19, 3.6.1.8
   H2O + GTP → PPi + 2 H+ + GMP  (cytosol)
   Genes: caz:CARG_01575 or gct:GC56T3_0826 or caz:CARG_03340

51. APS:ATP adenylyltransferase, EC 2.7.7.53
   ATP + APS → AppppA + Sulfate + H+  (cytosol)
   Genes: wsu:WS0435 or caz:CARG_05450

52. P1,P4-Bis(5'-Adenosyl)-Tetraphosphate Adenylohydrolase, EC 3.6.1.17, 3.6.1.61
   H2O + AppppA ⇌ ATP + AMP + H+  (cytosol)
   Genes: tne:Tneu_1020 or tth:TT_C1859

53. ADP:ATP adenylyltransferase, EC 2.7.7.53
   ATP + ADP → Phosphate + H+ + AppppA  (cytosol)
   Genes: wsu:WS0435 or caz:CARG_05450

54. 5'-Nucleotidase, EC 3.1.3.5
   H2O + AMP → Phosphate + Adenosine  (cytosol)
   Genes: fpla:A4U99_16375 or bana:BARAN1_0251

55. 2'-Deoxyadenosine 5'-monophosphate phosphohydrolase, EC 3.1.3.5
   dAMP + H2O → Phosphate + Deoxyadenosine  (cytosol)
   Genes: fpla:A4U99_16375 or bana:BARAN1_0251

56. GTP:pyruvate 2-O-phosphotransferase, EC 2.7.1.40
   GDP + Phosphoenolpyruvate + H+ ⇌ Pyruvate + GTP  (cytosol)
   Genes: caz:CARG_06215

57. dATP:pyruvate O2-phosphotransferase, EC 2.7.1.40
   Phosphoenolpyruvate + H+ + dGDP ⇌ Pyruvate + dGTP  (cytosol)
   Genes: caz:CARG_06215

58. dATP:pyruvate 2-O-phosphotransferase, EC 2.7.1.40
   dADP + Phosphoenolpyruvate + H+ ⇌ dATP + Pyruvate  (cytosol)
   Genes: caz:CARG_06215

59. Dadp Phosphotransferase, EC 2.7.4.6
   ATP + dADP ⇌ ADP + dATP  (cytosol)
   Genes: caz:CARG_07540

60. 2'-Deoxyguanosine 5'-triphosphate diphosphohydrolase, EC 3.6.1.-, 3.6.1.19
   dGTP + H2O → PPi + 2 H+ + dGMP  (cytosol)
   Genes: caz:CARG_01575 or gct:GC56T3_0826 or caz:CARG_03340

61. Dgmp Phosphotransferase, EC 2.7.4.12, 2.7.4.8
   dGMP + ATP + H+ ⇌ dGDP + ADP  (cytosol)
   Genes: pvn:A7sIIA15_03470 or caz:CARG_05200

62. 2'-Deoxyguanosine 5'-diphosphate:oxidized-thioredoxin, EC 1.17.4.1
   GDP + trdrd ⇌ H2O + dGDP + trdox  (cytosol)
   Genes: jpo:G7058_09485 or caz:CARG_08185 or caz:CARG_08200

63. Dgdp Phosphotransferase, EC 2.7.4.6
   ATP + dGDP ⇌ ADP + dGTP  (cytosol)
   Genes: caz:CARG_07540

64. 2'-Deoxyadenosine 5'-diphosphate:oxidized-thioredoxin, EC 1.17.4.1
   ADP + trdrd ⇌ H2O + dADP + trdox  (cytosol)
   Genes: jpo:G7058_09485 or caz:CARG_08185 or caz:CARG_08200

65. Atp:Damp Phosphotransferase, EC 2.7.4.11, 2.7.4.3
   ATP + H+ + dAMP ⇌ ADP + dADP  (cytosol)
   Genes: caz:CARG_01465

66. 2'-Deoxyguanosine 5'-monophosphate phosphohydrolase, EC 3.1.3.5
   H2O + dGMP → Phosphate + Deoxyguanosine  (cytosol)
   Genes: fpla:A4U99_16375 or bana:BARAN1_0251

67. P1,P4-Bis(5'-nucleosyl)-tetraphosphate nucleotidohydrolase, EC 3.6.1.17
   XppppX + H2O → H+ + XMP + XTP  (cytosol)
   Genes: tne:Tneu_1020 or tth:TT_C1859

68. XTP pyrophosphohydrolase, EC 3.6.1.-, 3.6.1.19, 3.6.1.66
   XTP + H2O → PPi + 2 H+ + XMP  (cytosol)
   Genes: caz:CARG_01575 or gct:GC56T3_0826 or caz:CARG_03340

69. Bis(5'-Nucleosyl)-Tetraphosphatase (Asymmetrical), EC 3.6.1.17
   GppppG + H2O → GTP + H+ + GMP  (cytosol)
   Genes: tne:Tneu_1020 or tth:TT_C1859

70. ATP:IDP phosphotransferase, EC 2.7.4.6
   ATP + IDP ⇌ ADP + ITP  (cytosol)
   Genes: caz:CARG_07540

71. Inosine 5'-triphosphate pyrophosphohydrolase, EC 3.6.1.-, 3.6.1.19, 3.6.1.8
   ITP + H2O → PPi + 2 H+ + IMP  (cytosol)
   Genes: caz:CARG_01575 or gct:GC56T3_0826 or caz:CARG_03340

72. ATP:ADP phosphatransferase
   →
   Genes: caz:CARG_07540 Closed in the default model.

73. Gdp Phosphotransferase, EC 2.7.4.6
   ATP + GDP ⇌ ADP + GTP  (cytosol)
   Genes: caz:CARG_07540

74. Atp:Didp Phosphotransferase, EC 2.7.4.6
   dIDP + ATP ⇌ dITP + ADP  (cytosol)
   Genes: caz:CARG_07540

75. 2'-Deoxyinosine-5'-triphosphate pyrophosphohydrolase, EC 3.6.1.-, 3.6.1.19
   dITP + H2O → dIMP + PPi + 2 H+  (cytosol)
   Genes: caz:CARG_01575 or gct:GC56T3_0826 or caz:CARG_03340

76. 5-carboxyamino-1-(5-phospho-D-ribosyl)imidazole carboxymutase, EC 5.4.99.18
   5'-Phosphoribosyl-4-carboxy-5-aminoimidazole → 5-phosphoribosyl-5-carboxyaminoimidazole + H+  (cytosol)
   Genes: caz:CARG_01730

77. Adp-Ribose Pyrophosphatase, EC 3.6.1.-, 3.6.1.13, 3.6.1.21
   ADPribose + H2O → AMP + 2 H+ + ribose-5-phosphate  (cytosol)
   Genes: mta:Moth_1504

78. Adenylokinase, EC 2.7.4.3
   ATP + AMP + H+ ⇌ 2 ADP  (cytosol)
   Genes: caz:CARG_01465